One subsystem of iMM904 (silicolife/yeastchassis), a genome-scale metabolic model of Saccharomyces cerevisiae S288C: 3 reactions and 3 genes.

1. xylose reductase, EC 1.1.1.21
   H + Nicotinamide adenine dinucleotide phosphate reduced + D Xylose → NADP+ + Xylitol  (cytosol)
   Genes: GRE3

2. xylitol dehydrogenase D xyulose forming, EC 1.1.1.9
   NAD+ + Xylitol → H + Nicotinamide adenine dinucleotide reduced + D Xylulose  (cytosol)
   Genes: XYL2

3. xylulokinase, EC 2.7.1.17
   ATP + D Xylulose → ADP + H + D Xylulose 5 phosphate  (cytosol)
   Genes: XKS1

Genes: XKS1, GRE3, XYL2

Subsystem: Xylose Metabolism